Propanoate metabolism in an organism or community that the file does not name
Subsystem of SRR9205921.asm1 (Gibbons-Lab/2021_microbiome_course_data), a genome-scale metabolic model of an organism or community that the file does not name. It holds 5 reactions and 5 genes.
The model file names no subsystems; reactions are grouped by the subsystem or pathway that their identifiers have in BiGG, VMH, KEGG or MetaCyc, so a group may be only a fragment of its pathway.

1. Acetyl-CoA synthase (propionate), EC 6.2.1.17
   ATP + CoA + Propionate (n-C3:0) -> AMP + Propanoyl-CoA + Diphosphate  (cytosol)
   Genes: k141_120_36 or k141_124_8

2. PACPT_1
   CoA + Propionyladenylate <-> AMP + Propanoyl-CoA  (cytosol)
   Genes: k141_120_36 or k141_124_8

3. Propionyl-CoA carboxylase, EC 6.4.1.3
   ATP + Bicarbonate + Propanoyl-CoA -> ADP + H+ + (S)-Methylmalonyl-CoA + Phosphate  (cytosol)
   Genes: k141_63_21 or k141_84_20 or (k141_84_19 and k141_84_20)

4. APAT_1
   ATP + Propionate (n-C3:0) <-> Propionyladenylate + Diphosphate  (cytosol)
   Genes: k141_120_36 or k141_124_8

5. (S)-Methylmalonate semialdehyde:NAD+ oxidoreductase (CoA-propanoylating), EC 1.2.1.27
   CoA + (S)-Methylmalonate semialdehyde + NAD+ -> CO2 + NADH + Propanoyl-CoA  (cytosol)